One subsystem of AGORA 1.03 Lactobacillus mucosae LM1, a genome-scale metabolic model of Lactobacillus mucosae LM1: 12 reactions and 13 genes.

- ATP + 5-Phospho-alpha-D-ribose 1-diphosphate => Diphosphate + 1-(5-Phosphoribosyl)-ATP in the cytosol. ATP phosphoribosyltransferase (EC 2.4.2.17), encoded by 1130798.3.peg.641 or 1130798.3.peg.642 or 1130798.3.peg.646.
- H2O + 1-(5-Phosphoribosyl)-ATP => H+ + Diphosphate + 1-(5-Phosphoribosyl)-AMP in the cytosol. phosphoribosyl-ATP pyrophosphatase (EC 3.6.1.31), encoded by unknown gene and g.24465.CDS.472.
- H2O + 1-(5-Phosphoribosyl)-AMP => 1-(5-Phosphoribosyl)-5-[(5-phosphoribosylamino)methylideneamino]imidazole-4-carboxamide in the cytosol. phosphoribosyl-AMP cyclohydrolase (EC 3.5.4.19), encoded by g.24465.CDS.472 and unknown gene.
- 1-(5-Phosphoribosyl)-5-[(5-phosphoribosylamino)methylideneamino]imidazole-4-carboxamide <=> 5-[(5-phospho-1-deoxyribulos-1-ylamino)methylideneamino]-1-(5-phosphoribosyl)imidazole-4-carboxamide in the cytosol. 1-(5-phosphoribosyl)-5-[(5-phosphoribosylamino)methylideneamino)imidazole-4-carboxamide isomerase (EC 5.3.1.16), encoded by g.24465.CDS.129.
- L-glutamine + 5-[(5-phospho-1-deoxyribulos-1-ylamino)methylideneamino]-1-(5-phosphoribosyl)imidazole-4-carboxamide => 5-Amino-1-(5-Phospho-D-ribosyl)imidazole-4-carboxamide + D-erythro-1-(Imidazol-4-yl)glycerol 3-phosphate + L-glutamate(1-) + H+ in the cytosol. Imidazole-glycerol-3-phosphate synthase (EC 2.4.2.-, 4.1.3.-, 4.3.2.), encoded by 1130798.3.peg.645.
- D-erythro-1-(Imidazol-4-yl)glycerol 3-phosphate => H2O + 3-(Imidazol-4-yl)-2-oxopropyl phosphate in the cytosol. imidazoleglycerol-phosphate dehydratase (EC 4.2.1.19), encoded by 1130798.3.peg.644.
- 2-Oxoglutarate + L-Histidinol phosphate <=> L-glutamate(1-) + 3-(Imidazol-4-yl)-2-oxopropyl phosphate in the cytosol. Histidinol-phosphate aminotransferase (EC 2.6.1.9), encoded by 1130798.3.peg.650.
- N-Formimidoyl-L-glutamate + H2O + H+ => Formamide + L-glutamate(1-) in the cytosol. formimidoylglutamase (EC 3.5.3.8), encoded by g.24465.CDS.657.
- H2O + L-Histidinol phosphate => L-Histidinol + phosphate in the cytosol. histidinol-phosphatase (EC 3.1.3.15), encoded by 1130798.3.peg.640.
- H2O + L-Histidinol + 2 NAD+ => 3 H+ + L-histidine + 2 NADH in the cytosol. histidinol dehydrogenase (EC 1.1.1.23), encoded by 1130798.3.peg.643 or 1130798.3.peg.649.
- L-Histidinol + NAD+ <=> H+ + L-Histidinal + NADH in the cytosol. L-histidinol:NAD+ oxidoreductase, encoded by g.24465.CDS.811 or g.24465.CDS.811.
- H2O + L-Histidinal + NAD+ => 2 H+ + L-histidine + NADH in the cytosol. L-histidinal:NAD+ oxidoreductase, encoded by g.24465.CDS.811 or g.24465.CDS.811.

Genes: 1130798.3.peg.641, 1130798.3.peg.642, 1130798.3.peg.646, g.24465.CDS.657, 1130798.3.peg.643, 1130798.3.peg.649, g.24465.CDS.811, 1130798.3.peg.640, 1130798.3.peg.650, 1130798.3.peg.645, 1130798.3.peg.644, g.24465.CDS.472, g.24465.CDS.129

Subsystem: Histidine metabolism